Alcanivorax-pacificus (paromita98/RECONSTRUCTION-OF-GENOME-SCALE-METABOLIC-MODEL): cholesterol degradation to androstenedione II (cholesterol dehydrogenase)
Organism: Isoalcanivorax pacificus
62 reactions and 6 genes.

1. Succinyl-CoA:acetyl-CoA C-acyltransferase, EC 2.3.1.16
   CoA + 3-Oxoadipyl-CoA => Acetyl-CoA + Succinyl-CoA  (cytosol)

2. acetyl-CoA:propanoyl-CoA 2-C-acetyltransferase, EC 2.3.1.16
   Acetyl-CoA + Propionyl-CoA <=> CoA + 2-Methylacetoacetyl-CoA  (cytosol)

3. butanoyl-CoA:acetyl-CoA C-butanoyltransferase, EC 2.3.1.16
   Acetyl-CoA + Butyryl-CoA <=> CoA + 3-Oxohexanoyl-CoA  (cytosol)

4. (S)-Hydroxyhexanoyl-CoA:NAD+ oxidoreductase, EC 1.1.1.35
   NAD + (S)-Hydroxyhexanoyl-CoA <=> H+ + NADH + 3-Oxohexanoyl-CoA  (cytosol)
   Genes: NZ_CP004387_1_2463094_2461097 or NZ_CP004387_1_2848754_2850901

5. Octanoyl-CoA:acetyl-CoA C-acyltransferase, EC 2.3.1.16
   Acetyl-CoA + Octanoyl-CoA <=> CoA + 3-Oxodecanoyl-CoA  (cytosol)

6. (S)-Hydroxydecanoyl-CoA:NAD+ oxidoreductase, EC 1.1.1.35
   NAD + (S)-Hydroxydecanoyl-CoA <=> H+ + NADH + 3-Oxodecanoyl-CoA  (cytosol)
   Genes: NZ_CP004387_1_2463094_2461097 or NZ_CP004387_1_2848754_2850901

7. myristoyl-CoA:acetylCoA C-myristoyltransferase, EC 2.3.1.16
   Acetyl-CoA + Myristoyl-CoA <=> CoA + 3-Oxopalmitoyl-CoA  (cytosol)

8. (S)-3-Hydroxyhexadecanoyl-CoA:NAD+ oxidoreductase, EC 1.1.1.35
   NAD + (S)-3-Hydroxyhexadecanoyl-CoA <=> H+ + NADH + 3-Oxopalmitoyl-CoA  (cytosol)
   Genes: NZ_CP004387_1_2463094_2461097 or NZ_CP004387_1_2848754_2850901

9. Decanoyl-CoA:acetyl-CoA C-acyltransferase, EC 2.3.1.16
   Acetyl-CoA + Decanoyl-CoA <=> CoA + 3-Oxododecanoyl-CoA  (cytosol)

10. (S)-3-Hydroxydodecanoyl-CoA:NAD+ oxidoreductase, EC 1.1.1.35
   NAD + (S)-3-Hydroxydodecanoyl-CoA <=> H+ + NADH + 3-Oxododecanoyl-CoA  (cytosol)
   Genes: NZ_CP004387_1_2463094_2461097 or NZ_CP004387_1_2848754_2850901

11. Hexanoyl-CoA:acetyl-CoA C-acyltransferase, EC 2.3.1.16
   Acetyl-CoA + Hexanoyl-CoA <=> CoA + 3-Oxooctanoyl-CoA  (cytosol)

12. (S)-Hydroxyoctanoyl-CoA:NAD+ oxidoreductase, EC 1.1.1.35
   NAD + (S)-Hydroxyoctanoyl-CoA <=> H+ + NADH + 3-Oxooctanoyl-CoA  (cytosol)
   Genes: NZ_CP004387_1_2463094_2461097 or NZ_CP004387_1_2848754_2850901

13. rxn03796, EC 2.3.1.16
   CoA + Benzoyl acetyl-CoA <=> H+ + Acetyl-CoA + Benzoyl-CoA  (cytosol)

14. Acyl-CoA:acetyl-CoA C-acyltransferase, EC 2.3.1.16
   Acetyl-CoA + Acyl-CoA <=> CoA + 3-Oxoacyl-CoA  (cytosol)

15. (3S)-3-Hydroxyacyl-CoA:NAD+ oxidoreductase, EC 1.1.1.35
   NAD + (S)-3-Hydroxyacyl-CoA <=> H+ + NADH + 3-Oxoacyl-CoA  (cytosol)
   Genes: NZ_CP004387_1_2463094_2461097 or NZ_CP004387_1_2848754_2850901

16. Lauroyl-CoA:acetyl-CoA C-acyltransferase, EC 2.3.1.16
   Acetyl-CoA + Lauroyl-CoA <=> CoA + 3-Oxotetradecanoyl-CoA  (cytosol)

17. (S)-3-Hydroxytetradecanoyl-CoA:NAD+ oxidoreductase, EC 1.1.1.35
   H+ + NADH + 3-Oxotetradecanoyl-CoA => NAD + (S)-3-Hydroxytetradecanoyl-CoA  (cytosol)
   Genes: NZ_CP004387_1_2463094_2461097 or NZ_CP004387_1_2848754_2850901

18. rxn07681, EC 2.3.1.16
   Acetyl-CoA + OPC6-CoA <=> CoA + 3-Oxo-OPC8-CoA  (cytosol)

19. rxn07680, EC 1.1.1.35
   NAD + 3-Hydroxy-OPC8-CoA <=> H+ + NADH + 3-Oxo-OPC8-CoA  (cytosol)
   Genes: NZ_CP004387_1_2463094_2461097 or NZ_CP004387_1_2848754_2850901

20. rxn07685, EC 2.3.1.16
   Acetyl-CoA + OPC4-CoA <=> CoA + 3-Oxo-OPC6-CoA  (cytosol)

21. rxn07684, EC 1.1.1.35
   NAD + 3-Hydroxy-OPC6-CoA <=> H+ + NADH + 3-Oxo-OPC6-CoA  (cytosol)
   Genes: NZ_CP004387_1_2463094_2461097 or NZ_CP004387_1_2848754_2850901

22. rxn07689, EC 2.3.1.16
   Acetyl-CoA + (+)-7-Isojasmonic acid CoA <=> CoA + 3-Oxo-OPC4-CoA  (cytosol)

23. rxn07688, EC 1.1.1.35
   NAD + 3-Hydroxy-OPC4-CoA <=> H+ + NADH + 3-Oxo-OPC4-CoA  (cytosol)
   Genes: NZ_CP004387_1_2463094_2461097 or NZ_CP004387_1_2848754_2850901

24. rxn07727, EC 2.3.1.16
   Acetyl-CoA + (4Z,7Z,10Z,13Z,16Z,19Z)-Docosahexaenoyl-CoA <=> CoA + (6Z,9Z,12Z,15Z,18Z,21Z)-3-Oxotetracosahexa-6,9,12,15,18,21-enoyl-CoA  (cytosol)

25. rxn07743, EC 2.3.1.16
   Acetyl-CoA + (4Z,7Z,10Z,13Z,16Z)-Docosapentaenoyl-CoA <=> CoA + (6Z,9Z,12Z,15Z,18Z)-3-Oxotetracosapenta-6,9,12,15,18-enoyl-CoA  (cytosol)

26. 7-methyl-3-oxo-6-octenoyl-CoA:acetyl-CoA C-acyltransferase, EC 2.3.1.16
   CoA + 7-Methyl-3-oxo-6-octenoyl-CoA <=> Acetyl-CoA + 5-Methylhex-4-enoyl-CoA  (cytosol)

27. 3-methylcrotonyl-CoA:acetyl-CoA C-acyltransferase, EC 2.3.1.16
   CoA + 5-Methyl-3-oxo-4-hexenoyl-CoA <=> H+ + Acetyl-CoA + Dimethylacryloyl-CoA  (cytosol)

28. 3beta-Hydroxyandrost-5-en-17-one:NAD+ 3-oxidoreductase/delta5-delta-4 isomerase, EC 5.3.3.1
   NAD + DHA <=> H+ + NADH + Androstenedione  (cytosol)

29. 3beta-Hydroxyandrost-5-en-17-one:NADP+ 3-oxidoreductase, EC 5.3.3.1
   NADP + DHA <=> H+ + NADPH + Androstenedione  (cytosol)

30. (S)-3-Hydroxybutanoyl-CoA:NAD+ oxidoreductase, EC 1.1.1.35
   NAD + (S)-3-Hydroxybutyryl-CoA <=> H+ + NADH + Acetoacetyl-CoA  (cytosol)
   Genes: NZ_CP004387_1_2463094_2461097 or NZ_CP004387_1_2848754_2850901

31. Pregnenolone:NAD+ 3-oxidoreductase, EC 5.3.3.1
   NAD + Pregnenolone <=> H+ + NADH + Progesterone  (cytosol)

32. Pregnenolone:NADP+ 3-oxidoreductase, EC 5.3.3.1
   NADP + Pregnenolone <=> H+ + NADPH + Progesterone  (cytosol)

33. Testosterone delta5-delat4-isomerase, EC 5.3.3.1
   H+ + NADH + Testosterone <=> NAD + Androstenediol  (cytosol)

34. Testosterone delta5-delat4-isomerase, EC 5.3.3.1
   H+ + NADPH + Testosterone <=> NADP + Androstenediol  (cytosol)

35. 3-Oxo-delta5-steroid delta5-delat4-isomerase, EC 5.3.3.1
   3-Oxo-delta5-steroid <=> 3-Oxo-delta4-steroid  (cytosol)

36. Cortisol delta5-delat4-isomerase, EC 5.3.3.1
   H+ + NADH + Cortisol <=> NAD + 11beta,17alpha,21-Trihydroxypregnenolone  (cytosol)

37. Cortisol delta5-delat4-isomerase, EC 5.3.3.1
   H+ + NADPH + Cortisol <=> NADP + 11beta,17alpha,21-Trihydroxypregnenolone  (cytosol)

38. 17alpha-Hydroxypregnenolone:NAD+ 3-oxidoreductase, EC 5.3.3.1
   NAD + 17alpha-Hydroxypregnenolone <=> H+ + NADH + 17alpha-Hydroxyprogesterone  (cytosol)

39. 17alpha-Hydroxypregnenolone:NADP+ 3-oxidoreductase, EC 5.3.3.1
   NADP + 17alpha-Hydroxypregnenolone <=> H+ + NADPH + 17alpha-Hydroxyprogesterone  (cytosol)

40. 21-Hydroxypregnenolone:NAD+ 3-oxidoreductase, EC 5.3.3.1
   NAD + 21-Hydroxypregnenolone <=> H+ + NADH + DOC  (cytosol)

41. 21-Hydroxypregnenolone:NADP+ 3-oxidoreductase, EC 5.3.3.1
   NADP + 21-Hydroxypregnenolone <=> H+ + NADPH + DOC  (cytosol)

42. 16alpha-Hydroxyandrost-4-ene-3,17-dione delta5-delat4-isomerase, EC 5.3.3.1
   H+ + NADH + 4-Androsten-16alpha-ol-3,17-dione <=> NAD + 16alpha-Hydroxydehydroepiandrosterone  (cytosol)

43. 16alpha-Hydroxyandrost-4-ene-3,17-dione delta5-delat4-isomerase, EC 5.3.3.1
   H+ + NADPH + 4-Androsten-16alpha-ol-3,17-dione <=> NADP + 16alpha-Hydroxydehydroepiandrosterone  (cytosol)

44. 3alpha,7alpha,24-trihydroxy-5beta-cholestanoyl-CoA:NAD+ oxidoreductase, EC 1.1.1.35
   NAD + 3alpha,7alpha,24-Trihydroxy-5beta-cholestanoyl-CoA <=> H+ + NADH + 3alpha,7alpha-Dihydroxy-5beta-24-oxocholestanoyl-CoA  (cytosol)
   Genes: NZ_CP004387_1_2463094_2461097 or NZ_CP004387_1_2848754_2850901

45. acetyl-CoA C-acyltransferase, putative / 3-ketoacyl-CoA thiolase, putative, EC 2.3.1.16
   CoA + 3alpha,7alpha-Dihydroxy-5beta-24-oxocholestanoyl-CoA => Propionyl-CoA + Chenodeoxyglycocholoyl-CoA  (cytosol)

46. 3alpha,7alpha,12alpha-trihydroxy-5beta-cholanoyl-CoA:propanoyl-CoA C-acyltransferase, EC 2.3.1.176, 2.3.1.154
   Propionyl-CoA + Choloyl-CoA <=> CoA + 3alpha,7alpha,12alpha-Trihydroxy-5beta-24-oxocholestanoyl-CoA  (cytosol)
   Genes: NZ_CP004387_1_1483149_1484333 or NZ_CP004387_1_3653973_3655148

47. 3alpha,7alpha,12alpha,24-tetrahydroxy-5beta-cholestanoyl-CoA:NAD+ oxidoreductase, EC 1.1.1.35
   NAD + 3alpha,7alpha,12alpha,24-Tetrahydroxy-5beta-cholestanoyl-CoA <=> H+ + NADH + 3alpha,7alpha,12alpha-Trihydroxy-5beta-24-oxocholestanoyl-CoA  (cytosol)
   Genes: NZ_CP004387_1_2463094_2461097 or NZ_CP004387_1_2848754_2850901

48. 3alpha,7alpha,12alpha,24-tetrahydroxy-5beta-cholestanoyl-CoA:NAD+ oxidoreductase, EC 1.1.1.35
   NAD + (24R,25R)-3alpha,7alpha,12alpha,24-Tetrahydroxy-5beta-cholestan-26- oyl-CoA <=> H+ + NADH + 3alpha,7alpha,12alpha-Trihydroxy-5beta-24-oxocholestanoyl-CoA  (cytosol)
   Genes: NZ_CP004387_1_2463094_2461097 or NZ_CP004387_1_2848754_2850901

49. 4,8,12-Trimethyltridecanoyl-CoA:propanoyl-CoA C2-4,8,12-trimethyltridecanoyltransferase, EC 2.3.1.176, 2.3.1.154
   Propionyl-CoA + 4,8,12-Trimethyltridecanoyl-CoA <=> CoA + 3-Oxopristanoyl-CoA  (cytosol)
   Genes: NZ_CP004387_1_1483149_1484333 or NZ_CP004387_1_3653973_3655148

50. Propanoyl-CoA:acetyl-CoA C-acyltransferase, EC 2.3.1.176, 2.3.1.154
   Propionyl-CoA + Chenodeoxycholoyl-CoA <=> CoA + 3alpha,7alpha-Dihydroxy-5beta-24-oxocholestanoyl-CoA  (cytosol)
   Genes: NZ_CP004387_1_1483149_1484333 or NZ_CP004387_1_3653973_3655148

51. 11-Deoxycortisol delta5-delat4-isomerase, EC 5.3.3.1
   H+ + NADH + Cortodoxone <=> NAD + 17alpha,21-Dihydroxypregnenolone  (cytosol)

52. 11-Deoxycortisol delta5-delat4-isomerase, EC 5.3.3.1
   H+ + NADPH + Cortodoxone <=> NADP + 17alpha,21-Dihydroxypregnenolone  (cytosol)

53. (3S)-3-Hydroxyacyl-CoA:NAD+ oxidoreductase, EC 1.1.1.35
   NAD + (Hydroxymethylphenyl)succinyl-CoA <=> H+ + NADH + Benzoylsuccinyl-CoA  (cytosol)
   Genes: NZ_CP004387_1_2463094_2461097 or NZ_CP004387_1_2848754_2850901

54. (S)-3-hydroxyacyl-CoA:NAD+ oxidoreductase, EC 1.1.1.35
   H+ + NADH + 3-Oxoadipyl-CoA => NAD + (3S)-3-Hydroxyadipyl-CoA  (cytosol)
   Genes: NZ_CP004387_1_2463094_2461097 or NZ_CP004387_1_2848754_2850901

55. (2S)-2-Methylacyl-CoA 2-epimerase, EC 5.1.99.4
   (2S)-2-Methylacyl-CoA <=> (2R)-2-Methylacyl-CoA  (cytosol)
   Genes: NZ_CP004387_1_1479259_1478288

56. Delta5-3-ketosteroid isomerase, EC 5.3.3.1
   Campesterol <=> Campest-4-en-3beta-ol  (cytosol)

57. 3-hydroxy-5-methylhex-4-enoyl-CoA:NAD+ oxidoreductase, EC 1.1.1.35
   NAD + 3-Hydroxy-5-methylhex-4-enoyl-CoA <=> H+ + NADH + 5-Methyl-3-oxo-4-hexenoyl-CoA  (cytosol)
   Genes: NZ_CP004387_1_2463094_2461097 or NZ_CP004387_1_2848754_2850901

58. 3-hydroxyacyl-CoA dehydrogenase (3-oxooctadecanoyl-CoA), EC 1.1.1.35
   NAD + (S)-3-Hydroxyoctadecanoyl-CoA => H+ + NADH + 3-Oxostearoyl-CoA  (cytosol)
   Genes: NZ_CP004387_1_2463094_2461097 or NZ_CP004387_1_2848754_2850901

59. 3-ketoacyl-CoA thiolase, EC 2.3.1.16
   CoA + 3-Oxostearoyl-CoA => H+ + Acetyl-CoA + Palmitoyl-CoA  (cytosol)

60. 3alpha,7alpha-dihydroxy-5beta-cholestanoyl-CoA 25-epimerase, EC 5.1.99.4
   (25R)-3alpha,7alpha-Dihydroxy-5beta-cholestanoyl-CoA <=> (25S)-3alpha,7alpha-Dihydroxy-5beta-cholestanoyl-CoA  (cytosol)
   Genes: NZ_CP004387_1_1479259_1478288

61. 3alpha,7alpha,12alpha-trihydroxy-5beta-cholestan-26-oyl-CoA25-epimerase, EC 5.1.99.4
   3 H+ + (25R)-3alpha,7alpha,12alpha-Trihydroxy-5beta-cholestan-26-oyl-CoA <=> (25S)-3alpha,7alpha,12alpha-Trihydroxy-5beta-cholestan-26-oyl-CoA  (cytosol)
   Genes: NZ_CP004387_1_1479259_1478288

62. 3-Hydroxy-2-methylpropanoate:NAD+ oxidoreductase, EC 1.1.1.35
   NAD + (2R)-3-hydroxy-2-methylpropanoate <=> H+ + NADH + (2S)-2-methyl-3-oxopropanoate  (cytosol)
   Genes: NZ_CP004387_1_2463094_2461097 or NZ_CP004387_1_2848754_2850901 or NZ_CP004387_1_2837937_2837059